Transport [c, e] in Saccharomyces cerevisiae S288C (part 1 of 2)
Subsystem of The Consensus Genome-Scale Metabolic Model of Yeast (hongzhonglu/digital_cell_course), a genome-scale metabolic model of Saccharomyces cerevisiae S288C. It holds 245 reactions and 115 genes.

- ATP [cytoplasm] + H2O [cytoplasm] -> ADP [cytoplasm] + H+ [extracellular] + phosphate [cytoplasm]. ATPase, cytosolic (EC 3.6.1.5, 3.6.3.6), encoded by (PMP1 [YCR024C-A] and PMP2 [YEL017C-A] and PMA1 [YGL008C]) or (PMP1 [YCR024C-A] and PMP2 [YEL017C-A] and PMA2 [YPL036W]) or YND1 [YER005W]. PMID 10409709.
- (R)-mevalonate [extracellular] <-> (R)-mevalonate [cytoplasm]. (R)-mevalonate transport, encoded by AQR1 [YNL065W] or JEN1 [YKL217W]. PMID 15215118.
- (R,R)-2,3-butanediol [cytoplasm] <-> (R,R)-2,3-butanediol [extracellular]. (R,R)-butanediol transport, no gene assigned. PMID 10938079.
- 2-methylbutyl acetate [cytoplasm] -> 2-methylbutyl acetate [extracellular]. 2-methylbutyl transport, no gene assigned. PMID 10653746.
- gamma-aminobutyrate [extracellular] + H+ [extracellular] -> gamma-aminobutyrate [cytoplasm] + H+ [cytoplasm]. 4-aminobutyrate transport, encoded by UGA4 [YDL210W] or PUT4 [YOR348C].
- 5-formyltetrahydrofolic acid [extracellular] <-> 5-formyltetrahydrofolic acid [cytoplasm]. 5-formyltetrahydrofolic acid transport, no gene assigned. PMID 8573145.
- 8-amino-7-oxononanoate [extracellular] + H+ [extracellular] <-> 8-amino-7-oxononanoate [cytoplasm] + H+ [cytoplasm]. 8-Amino-7-oxononanoate transport, encoded by BIO5 [YNR056C]. PMID 10333520.
- ethyl acetate [cytoplasm] -> ethyl acetate [extracellular]. acetic ester transport, no gene assigned. PMID 10653746.
- adenine [extracellular] + H+ [extracellular] -> adenine [cytoplasm] + H+ [cytoplasm]. adenine transport, encoded by FCY2 [YER056C] or FCY21 [YER060W] or FCY22 [YER060W-A].
- adenosine [extracellular] + H+ [extracellular] -> adenosine [cytoplasm] + H+ [cytoplasm]. adenosine transport, encoded by FUN26 [YAL022C]. PMID 10827169.
- ammonium [extracellular] <-> ammonium [cytoplasm]. ammonia transport, encoded by ATO3 [YDR384C] or MEP1 [YGR121C] or MEP2 [YNL142W] or MEP3 [YPR138C]. PMID 12966084.
- biotin [extracellular] + H+ [extracellular] -> biotin [cytoplasm] + H+ [cytoplasm]. biotin uptake, encoded by VHT1 [YGR065C].
- cytidine [extracellular] + H+ [extracellular] -> cytidine [cytoplasm] + H+ [cytoplasm]. cytidine transport, encoded by FUN26 [YAL022C]. PMID 10827170.
- cytosine [extracellular] + H+ [extracellular] -> cytosine [cytoplasm] + H+ [cytoplasm]. cytosine transport, encoded by FCY2 [YER056C] or FCY21 [YER060W] or FCY22 [YER060W-A] or TPN1 [YGL186C].
- D-fructose [extracellular] -> D-fructose [cytoplasm]. D-fructose transport, encoded by HXT15 [YDL245C] or HXT7 [YDR342C] or HXT6 [YDR343C] or HXT3 [YDR345C] or HXT13 [YEL069C] or HXT10 [YFL011W] or HXT4 [YHR092C] or HXT1 [YHR094C] or HXT5 [YHR096C] or HXT8 [YJL214W] or HXT9 [YJL219W] or HXT16 [YJR158W] or HXT2 [YMR011W] or HXT17 [YNR072W] or HXT11 [YOL156W]. equation curated (Issue #332)
- (R)-lactate [extracellular] + H+ [extracellular] <-> (R)-lactate [cytoplasm] + H+ [cytoplasm]. D-lactate transport, encoded by JEN1 [YKL217W].
- D-mannose [extracellular] + H+ [extracellular] -> D-mannose [cytoplasm] + H+ [cytoplasm]. D-mannose transport, encoded by HXT15 [YDL245C] or HXT7 [YDR342C] or HXT1 [YHR094C] or HXT6 [YDR343C] or HXT3 [YDR345C] or HXT13 [YEL069C] or HXT10 [YFL011W] or HXT5 [YHR096C] or HXT8 [YJL214W] or HXT9 [YJL219W] or HXT16 [YJR158W] or HXT17 [YNR072W] or HXT11 [YOL156W].
- episterol [extracellular] <-> episterol [cytoplasm]. episterol transport, encoded by PDR11 [YIL013C] or AUS1 [YOR011W]. PMID 12077145.
- ergosterol [extracellular] <-> ergosterol [cytoplasm]. ergosterol transport, encoded by PDR11 [YIL013C] or AUS1 [YOR011W]. PMID 12077145.
- ethanolamine [extracellular] <-> ethanolamine [cytoplasm]. ethanolamine transport, encoded by HNM1 [YGL077C]. PMID 15201274.
- fecosterol [extracellular] <-> fecosterol [cytoplasm]. fecosterol transport, encoded by PDR11 [YIL013C] or AUS1 [YOR011W]. PMID 12077145.
- folate [extracellular] <-> folate [cytoplasm]. folic acid transport, no gene assigned. PMID 15215118.
- D-glucose [extracellular] -> D-glucose [cytoplasm]. glucose transport, encoded by HXT15 [YDL245C] or MPH2 [YDL247W] or HXT7 [YDR342C] or HXT6 [YDR343C] or HXT3 [YDR345C] or STL1 [YDR536W] or HXT13 [YEL069C] or HXT10 [YFL011W] or HXT4 [YHR092C] or HXT1 [YHR094C] or HXT5 [YHR096C] or HXT8 [YJL214W] or HXT9 [YJL219W] or HXT16 [YJR158W] or MPH3 [YJR160C] or GAL2 [YLR081W] or HXT2 [YMR011W] or HXT17 [YNR072W] or HXT11 [YOL156W] or CIN10 [YDR387C]. PMID 10618490.
- glutathione [extracellular] -> glutathione [cytoplasm]. glutathione transport, encoded by OPT1 [YJL212C]. PMID 10788431.
- H+ [extracellular] + L-glycine [extracellular] <-> H+ [cytoplasm] + L-glycine [cytoplasm]. glycine transport, encoded by AGP1 [YCL025C] or GAP1 [YKR039W] or TAT2 [YOL020W] or PUT4 [YOR348C] or DIP5 [YPL265W]. PMID 9573211.
- guanine [extracellular] + H+ [extracellular] <-> guanine [cytoplasm] + H+ [cytoplasm]. guanine transport, encoded by FCY2 [YER056C] or FCY21 [YER060W] or FCY22 [YER060W-A].
- H+ [extracellular] + myo-inositol [extracellular] -> H+ [cytoplasm] + myo-inositol [cytoplasm]. inositol transport, encoded by ITR1 [YDR497C] or ITR2 [YOL103W].
- iron(2+) [extracellular] -> iron(2+) [cytoplasm]. iron (II) transport, encoded by FET4 [YMR319C] or FET3 [YMR058W]. PMID 9115232.
- isoamyl acetate [cytoplasm] -> isoamyl acetate [extracellular]. isoamyl acetate transport, no gene assigned. PMID 10653746.
- isobutyl acetate [cytoplasm] -> isobutyl acetate [extracellular]. isobutyl acetate transport, no gene assigned. PMID 10653746.
- H+ [extracellular] + L-alanine [extracellular] <-> H+ [cytoplasm] + L-alanine [cytoplasm]. L-alanine transport, encoded by AGP1 [YCL025C] or GAP1 [YKR039W] or PUT4 [YOR348C] or DIP5 [YPL265W]. PMID 7495881, 9489675.
- H+ [extracellular] + L-arginine [extracellular] <-> H+ [cytoplasm] + L-arginine [cytoplasm]. L-arganine transport, encoded by CAN1 [YEL063C] or GAP1 [YKR039W] or ALP1 [YNL270C].
- H+ [extracellular] + L-asparagine [extracellular] <-> H+ [cytoplasm] + L-asparagine [cytoplasm]. L-asparagine transport, encoded by AGP1 [YCL025C] or GNP1 [YDR508C] or GAP1 [YKR039W] or DIP5 [YPL265W]. PMID 8660458.
- H+ [extracellular] + L-aspartate [extracellular] <-> H+ [cytoplasm] + L-aspartate [cytoplasm]. L-aspartate transport, encoded by AGP3 [YFL055W] or GAP1 [YKR039W] or DIP5 [YPL265W].
- (R)-carnitine [extracellular] <-> (R)-carnitine [cytoplasm]. L-carnitine transport, encoded by AGP2 [YBR132C].
- H+ [extracellular] + L-cysteine [extracellular] <-> H+ [cytoplasm] + L-cysteine [cytoplasm]. L-cystine transport, encoded by BAP2 [YBR068C] or TAT1 [YBR069C] or AGP1 [YCL025C] or BAP3 [YDR046C] or GNP1 [YDR508C] or GAP1 [YKR039W] or TAT2 [YOL020W]. PMID 9573211.
- H+ [extracellular] + L-glutamate [extracellular] <-> H+ [cytoplasm] + L-glutamate [cytoplasm]. L-glutamate transport, encoded by AGP1 [YCL025C] or AGP3 [YFL055W] or GAP1 [YKR039W] or DIP5 [YPL265W].
- H+ [extracellular] + L-glutamine [extracellular] <-> H+ [cytoplasm] + L-glutamine [cytoplasm]. L-glutamine transport, encoded by AGP1 [YCL025C] or GNP1 [YDR508C] or GAP1 [YKR039W] or DIP5 [YPL265W].
- H+ [extracellular] + L-histidine [extracellular] <-> H+ [cytoplasm] + L-histidine [cytoplasm]. L-histidine transport, encoded by TAT1 [YBR069C] or HIP1 [YGR191W] or GAP1 [YKR039W].
- H+ [extracellular] + L-isoleucine [extracellular] <-> H+ [cytoplasm] + L-isoleucine [cytoplasm]. L-isoleucine transport, encoded by BAP2 [YBR068C] or TAT1 [YBR069C] or AGP1 [YCL025C] or BAP3 [YDR046C] or GAP1 [YKR039W].
- (S)-lactate [extracellular] + H+ [extracellular] -> (S)-lactate [cytoplasm] + H+ [cytoplasm]. L-lactate transport, encoded by JEN1 [YKL217W]. PMID 10198029.
- H+ [extracellular] + L-leucine [extracellular] <-> H+ [cytoplasm] + L-leucine [cytoplasm]. L-leucine transport, encoded by BAP2 [YBR068C] or TAT1 [YBR069C] or AGP1 [YCL025C] or BAP3 [YDR046C] or GNP1 [YDR508C] or GAP1 [YKR039W].
- H+ [extracellular] + L-lysine [extracellular] <-> H+ [cytoplasm] + L-lysine [cytoplasm]. L-lysine transport, encoded by GAP1 [YKR039W] or LYP1 [YNL268W].
- H+ [extracellular] + L-methionine [extracellular] <-> H+ [cytoplasm] + L-methionine [cytoplasm]. L-methionine transport, encoded by BAP2 [YBR068C] or AGP1 [YCL025C] or BAP3 [YDR046C] or GNP1 [YDR508C] or MUP1 [YGR055W] or MUP3 [YHL036W] or GAP1 [YKR039W].
- H+ [extracellular] + L-phenylalanine [extracellular] <-> H+ [cytoplasm] + L-phenylalanine [cytoplasm]. L-phenylalanine transport, encoded by BAP2 [YBR068C] or AGP1 [YCL025C] or BAP3 [YDR046C] or GAP1 [YKR039W] or TAT2 [YOL020W].
- H+ [extracellular] + L-proline [extracellular] <-> H+ [cytoplasm] + L-proline [cytoplasm]. L-proline transport, encoded by GAP1 [YKR039W] or PUT4 [YOR348C].
- H+ [extracellular] + L-serine [extracellular] <-> H+ [cytoplasm] + L-serine [cytoplasm]. L-serine transport, encoded by AGP1 [YCL025C] or GNP1 [YDR508C] or AGP3 [YFL055W] or GAP1 [YKR039W] or DIP5 [YPL265W] or TMS1 [YDR105C].
- H+ [extracellular] + L-threonine [extracellular] <-> H+ [cytoplasm] + L-threonine [cytoplasm]. L-threonine transport, encoded by AGP1 [YCL025C] or GNP1 [YDR508C] or GAP1 [YKR039W]. PMID 9489675.
- H+ [extracellular] + L-tryptophan [extracellular] <-> H+ [cytoplasm] + L-tryptophan [cytoplasm]. L-tryptophan transport, encoded by BAP2 [YBR068C] or TAT1 [YBR069C] or BAP3 [YDR046C] or GAP1 [YKR039W] or TAT2 [YOL020W]. PMID 9573211.
- H+ [extracellular] + L-tyrosine [extracellular] <-> H+ [cytoplasm] + L-tyrosine [cytoplasm]. L-tyrosine transport, encoded by BAP2 [YBR068C] or TAT1 [YBR069C] or AGP1 [YCL025C] or BAP3 [YDR046C] or GAP1 [YKR039W] or TAT2 [YOL020W].
- H+ [extracellular] + L-valine [extracellular] <-> H+ [cytoplasm] + L-valine [cytoplasm]. L-valine transport, encoded by BAP2 [YBR068C] or TAT1 [YBR069C] or AGP1 [YCL025C] or BAP3 [YDR046C] or GAP1 [YKR039W].
- lanosterol [extracellular] <-> lanosterol [cytoplasm]. lanosterol transport, encoded by PDR11 [YIL013C] or AUS1 [YOR011W]. PMID 12077145.
- H+ [extracellular] + maltose [extracellular] -> H+ [cytoplasm] + maltose [cytoplasm]. maltose transport, encoded by MAL31 [YBR298C] or MPH2 [YDL247W] or MAL11 [YGR289C] or MPH3 [YJR160C]. PMID 7483839.
- nicotinate [extracellular] <-> nicotinate [cytoplasm]. nicotinate transport, encoded by TNA1 [YGR260W]. PMID 10869563.
- H+ [extracellular] + ornithine [extracellular] <-> H+ [cytoplasm] + ornithine [cytoplasm]. orntithine transport, encoded by GAP1 [YKR039W].
- (R)-pantothenate [extracellular] + H+ [extracellular] <-> (R)-pantothenate [cytoplasm] + H+ [cytoplasm]. pantothenate transport, encoded by FEN2 [YCR028C].
- phenethyl acetate [cytoplasm] -> phenethyl acetate [extracellular]. phenethyl acetate transport, no gene assigned. PMID 10653746.
- H+ [extracellular] + phosphate [extracellular] <-> H+ [cytoplasm] + phosphate [cytoplasm]. phosphate transport, encoded by PHO89 [YBR296C] or PHO87 [YCR037C] or PHO90 [YJL198W] or PHO84 [YML123C] or PHO91 [YNR013C].
- H+ [extracellular] + potassium [extracellular] <-> H+ [cytoplasm] + potassium [cytoplasm]. potassium transport, encoded by NHX1 [YDR456W] or TRK1 [YJL129C]. PMID 3043197.
- H+ [extracellular] + pyridoxine [extracellular] <-> H+ [cytoplasm] + pyridoxine [cytoplasm]. pyridoxine symport, encoded by TPN1 [YGL186C]. PMID 12649274.
- H+ [extracellular] + pyruvate [extracellular] <-> H+ [cytoplasm] + pyruvate [cytoplasm]. pyruvate transport, encoded by JEN1 [YKL217W].
- H+ [extracellular] + S-adenosyl-L-methionine [extracellular] -> H+ [cytoplasm] + S-adenosyl-L-methionine [cytoplasm]. S-adenosyl-L-methionine transport, encoded by SAM3 [YPL274W].
- H+ [extracellular] + sodium [cytoplasm] <-> H+ [cytoplasm] + sodium [extracellular]. sodium proton antiporter, encoded by NHX1 [YDR456W] or NHA1 [YLR138W].
- H+ [cytoplasm] + spermine [extracellular] <-> H+ [extracellular] + spermine [cytoplasm]. spermine transport, encoded by TPO2 [YGR138C] or TPO1 [YLL028W] or TPO4 [YOR273C] or TPO3 [YPR156C]. PMID 9920864.
- sulphate [extracellular] -> sulphate [cytoplasm]. sulfate uniport, encoded by SUL1 [YBR294W] or SUL2 [YLR092W].
- sulphite [cytoplasm] -> sulphite [extracellular]. sulfite transport, encoded by SSU1 [YPL092W]. PMID 10870099.
- taurine [cytoplasm] <-> taurine [extracellular]. taurine transport, no gene assigned. PMID 8293962.
- H+ [extracellular] + thiamine [extracellular] -> H+ [cytoplasm] + thiamine [cytoplasm]. thiamine transport, encoded by THI7 [YLR237W] or NRT1 [YOR071C] or THI72 [YOR192C]. MetaNetX ID curated (PR #220)
- H+ [extracellular] + uracil [extracellular] -> H+ [cytoplasm] + uracil [cytoplasm]. uracil transport, encoded by FUR4 [YBR021W].
- H+ [extracellular] + uridine [extracellular] -> H+ [cytoplasm] + uridine [cytoplasm]. uridine transport, encoded by FUI1 [YBL042C]. PMID 10827169.
- H2O [extracellular] <-> H2O [cytoplasm]. water diffusion, encoded by AQY2 [YLL052C] or AQY1 [YPR192W]. PMID 9765289.
- 2-isopropylmalate [cytoplasm] <-> 2-isopropylmalate [extracellular]. 2-isopropylmalate transport, no gene assigned.
- 2-methylbutanol [cytoplasm] <-> 2-methylbutanol [extracellular]. 2-methyl-1-butanol transport, no gene assigned.
- 2-methylbutanal [cytoplasm] <-> 2-methylbutanal [extracellular]. 2-methylbutanal transport, no gene assigned.
- isobutyraldehyde [cytoplasm] <-> isobutyraldehyde [extracellular]. 2-methylpropanal transport, no gene assigned.
- 2-phenylethanol [extracellular] <-> 2-phenylethanol [cytoplasm]. 2-phenylethanol transport, no gene assigned.
- (S)-3-methyl-2-oxopentanoate [extracellular] <-> (S)-3-methyl-2-oxopentanoate [cytoplasm]. 3-methyl-oxopentanoate trasport, no gene assigned.
- 3-methylbutanal [cytoplasm] <-> 3-methylbutanal [extracellular]. 3-methylbutanal transport, no gene assigned. MetaNetX ID curated (PR #220)
- 4-aminobenzoate [cytoplasm] <-> 4-aminobenzoate [extracellular]. 4-aminobenzoate transport, no gene assigned.
- 7,8-diaminononanoate [extracellular] <-> 7,8-diaminononanoate [cytoplasm]. 7,8-diaminononanoate transport, no gene assigned.
- acetaldehyde [extracellular] <-> acetaldehyde [cytoplasm]. acetaldehyde transport, no gene assigned.
- citrate [extracellular] <-> citrate [cytoplasm]. citrate transport, no gene assigned.
- CO2 [cytoplasm] <-> CO2 [extracellular]. CO2 transport, no gene assigned.
- alpha-D-glucosamine 6-phosphate [extracellular] <-> alpha-D-glucosamine 6-phosphate [cytoplasm]. D-glucosamine 6-phosphate uniport, no gene assigned.
- 2'-deoxyadenosine [extracellular] -> 2'-deoxyadenosine [cytoplasm]. deoxyadenosine transport, no gene assigned.
- deoxycytidine [extracellular] -> deoxycytidine [cytoplasm]. deoxycytidine transport, no gene assigned.
- 2'-deoxyguanosine [extracellular] -> 2'-deoxyguanosine [cytoplasm]. deoxyguanosine transport, no gene assigned.
- 2'-deoxyinosine [extracellular] -> 2'-deoxyinosine [cytoplasm]. deoxyinosine transport, no gene assigned.
- 2'-deoxyuridine [extracellular] -> 2'-deoxyuridine [cytoplasm]. deoxyuridine transport, encoded by FUI1 [YBL042C].
- dTTP [extracellular] <-> dTTP [cytoplasm]. dTTP uniport, no gene assigned.
- ethanol [cytoplasm] <-> ethanol [extracellular]. ethanol transport, no gene assigned.
- myristate [extracellular] <-> myristate [cytoplasm]. myristate (n-C14:0) transport, no gene assigned.
- fumarate [extracellular] <-> fumarate [cytoplasm]. formate transport, no gene assigned.
- glycolaldehyde [extracellular] <-> glycolaldehyde [cytoplasm]. glycoaldehyde transport, no gene assigned.
- guanosine [extracellular] -> guanosine [cytoplasm]. guanosine transport, no gene assigned.
- H+ [extracellular] -> H+ [cytoplasm]. H+ diffusion, no gene assigned.
- palmitate [extracellular] <-> palmitate [cytoplasm]. hexadecanoate (n-C16:0) transport, encoded by FAT1 [YBR041W].
- palmitoleate [extracellular] <-> palmitoleate [cytoplasm]. hexadecenoate (n-C16:1) transport, encoded by FAT1 [YBR041W].
- hypoxanthine [extracellular] <-> hypoxanthine [cytoplasm]. hypoxanthine transport, no gene assigned.
- indol-3-ylacetaldehyde [cytoplasm] <-> indol-3-ylacetaldehyde [extracellular]. indole-3-acetaldehyde transport, no gene assigned.
- inosine [extracellular] -> inosine [cytoplasm]. inosine transport, no gene assigned.
- isoamylol [cytoplasm] <-> isoamylol [extracellular]. isoamyl alcohol transport, no gene assigned.
- isobutanol [cytoplasm] <-> isobutanol [extracellular]. isobutyl alcohol transport, no gene assigned.
- L-arabinitol [extracellular] <-> L-arabinitol [cytoplasm]. L-arabinitol transport, no gene assigned.
- L-homoserine [extracellular] <-> L-homoserine [cytoplasm]. L-homoserine transport, no gene assigned.
- (S)-malate [extracellular] <-> (S)-malate [cytoplasm]. L-malate transport, no gene assigned.
- (S)-malate [extracellular] + 2-oxoglutarate [cytoplasm] <-> (S)-malate [cytoplasm] + 2-oxoglutarate [extracellular]. alpha-ketoglutarate/malate transporter, no gene assigned.
- 2-oxoglutarate [extracellular] <-> 2-oxoglutarate [cytoplasm]. 2-oxoglutarate transport, no gene assigned.
- L-sorbose [extracellular] <-> L-sorbose [cytoplasm]. L-sorbose transport, encoded by HXT15 [YDL245C] or HXT7 [YDR342C] or HXT6 [YDR343C] or HXT3 [YDR345C] or HXT13 [YEL069C] or HXT10 [YFL011W] or HXT4 [YHR092C] or HXT5 [YHR096C] or HXT8 [YJL214W] or HXT9 [YJL219W] or HXT16 [YJR158W] or HXT17 [YNR072W] or HXT11 [YOL156W].
- NMN [extracellular] -> NMN [cytoplasm]. NMN transport, no gene assigned.
- oxygen [extracellular] <-> oxygen [cytoplasm]. O2 transport, no gene assigned.
- stearate [extracellular] <-> stearate [cytoplasm]. octadecanoate (n-C18:0) transport, encoded by FAT1 [YBR041W].
- oxaloacetate [cytoplasm] <-> oxaloacetate [extracellular]. oxaloacetate transport, no gene assigned.
- glutathione disulfide [extracellular] -> glutathione disulfide [cytoplasm]. oxidized glutathione uniport, encoded by OPT1 [YJL212C].
- adenosine 3',5'-bismonophosphate [extracellular] <-> adenosine 3',5'-bismonophosphate [cytoplasm]. PAP uniport, no gene assigned.
- phenylacetaldehyde [cytoplasm] <-> phenylacetaldehyde [extracellular]. phenylacetaldehyde transport, no gene assigned.
- riboflavin [extracellular] -> riboflavin [cytoplasm]. riboflavin transport, encoded by MCH5 [YOR306C].
- succinate [extracellular] <-> succinate [cytoplasm]. succinate transport, no gene assigned.
- thymidine [extracellular] <-> thymidine [cytoplasm]. thymidine transport, no gene assigned.
- tryptophol [cytoplasm] <-> tryptophol [extracellular]. tryptophol transport, no gene assigned.
- 9H-xanthine [extracellular] <-> 9H-xanthine [cytoplasm]. xanthine transport, no gene assigned.
- xanthosine [extracellular] -> xanthosine [cytoplasm]. xanthosine transport, no gene assigned.
- xylitol [extracellular] <-> xylitol [cytoplasm]. xylitol transport, encoded by HXT15 [YDL245C] or FPS1 [YLL043W].
- 14-demethyllanosterol [extracellular] <-> 14-demethyllanosterol [cytoplasm]. 14-demethyllanosterol transport, no gene assigned.
- ergosta-5,7,22,24(28)-tetraen-3beta-ol [extracellular] <-> ergosta-5,7,22,24(28)-tetraen-3beta-ol [cytoplasm]. ergosta-5,7,22,24(28)-tetraen-3beta-ol transport, no gene assigned.
- octanoate [extracellular] <-> octanoate [cytoplasm]. octanoate (n-C8:0) transport, no gene assigned.
- decanoate [extracellular] <-> decanoate [cytoplasm]. decanoate (n-C10:0) transport, no gene assigned.
- laurate [extracellular] <-> laurate [cytoplasm]. laurate (n-C12:0) transport, encoded by FAT1 [YBR041W].
- oleate [extracellular] <-> oleate [cytoplasm]. octadecenoate (n-C18:1) transport, encoded by FAT1 [YBR041W].
- ATP [cytoplasm] + H2O [cytoplasm] + cadmium(2+) [cytoplasm] -> ADP [cytoplasm] + H+ [cytoplasm] + phosphate [cytoplasm] + cadmium(2+) [extracellular]. P-type cation-transporting ATPase (EC 3.6.3.3) (Cadmium resistance protein 2) (Cadmium-translocating P-type ATPase) (Cd(2+)-exporting ATPase), encoded by PCA1 [YBR295W]. added after new annotation (PR #142)
- ATP [cytoplasm] + H2O [cytoplasm] + sodium [cytoplasm] -> ADP [cytoplasm] + H+ [cytoplasm] + phosphate [cytoplasm] + sodium [extracellular]. Sodium transport ATPase 5 (EC 3.6.3.7), encoded by ENA5 [YDR038C] or ENA2 [YDR039C] or ENA1 [YDR040C]. added after new annotation (PR #142)
- ATP [cytoplasm] + H2O [cytoplasm] + sterols [extracellular] <-> ADP [cytoplasm] + H+ [cytoplasm] + phosphate [cytoplasm] + sterols [cytoplasm]. Broad-range acid phosphatase DET1 (EC 3.1.3.-) (Decreased ergosterol transport protein 1), encoded by DET1 [YDR051C] or YOL075C. added after new annotation (PR #142)
- glycerol 2-phosphate(2-) [extracellular] <-> glycerol 2-phosphate(2-) [cytoplasm]. glycerol 2-phosphate(2-) transport, no gene assigned. added after the Biolog update (PR #149); bigg:GLYC2Ptex;glycerol 2-phosphate(2-)_P Source | MetaNetX ID curated (PR #220)
- H+ [extracellular] + O-phospho-L-threonine [extracellular] <-> H+ [cytoplasm] + O-phospho-L-threonine [cytoplasm]. L-Threonine phosphate transport in via proton symport, no gene assigned. added after the Biolog update (PR #149); seed:rxn11407;O-phospho-L-threonine_P Source
- H+ [extracellular] + guanosine 2'-monophosphate [extracellular] <-> H+ [cytoplasm] + guanosine 2'-monophosphate [cytoplasm]. Guanosine transport via proton symport, no gene assigned. added after the Biolog update (PR #149); guanosine 2'-monophosphate_P Source
- H+ [extracellular] + 3'-GMP [extracellular] <-> H+ [cytoplasm] + 3'-GMP [cytoplasm]. Guanosine transport via proton symport(for 3'-GMP), no gene assigned. added after the Biolog update (PR #149); 3'-GMP_P Source
- H+ [extracellular] + 2-phosphoglycolate [extracellular] <-> H+ [cytoplasm] + 2-phosphoglycolate [cytoplasm]. 2-Phosphoglycolate transport in/out via proton symport, no gene assigned. added after the Biolog update (PR #149); seed:rxn05473;2-phosphoglycolate_P Source
- cysteamine S-phosphate [extracellular] <-> cysteamine S-phosphate [cytoplasm]. cysteamine S-phosphate transport via proton symport, no gene assigned. added after the Biolog update (PR #149); cysteamine S-phosphate_P Source
- H+ [extracellular] + 2-aminobutanoate [extracellular] <-> H+ [cytoplasm] + 2-aminobutanoate [cytoplasm]. 2-aminobutyrate transport, no gene assigned. added after the Biolog update (PR #149); 2-aminobutanoate_N Source
- H+ [extracellular] + uridine 2'-phosphate [extracellular] <-> H+ [cytoplasm] + uridine 2'-phosphate [cytoplasm]. Uridine 2'-phosphate transport in via proton symport, no gene assigned. added after the Biolog update (PR #149); seed:rxn11403;uridine 2'-phosphate_P Source
- H+ [extracellular] + 3'-UMP [extracellular] <-> H+ [cytoplasm] + 3'-UMP [cytoplasm]. 3'-UMP transport in via proton symport, no gene assigned. added after the Biolog update (PR #149); seed:rxn05480;3'-UMP_P Source
- H+ [extracellular] + Gly-Met [extracellular] <-> H+ [cytoplasm] + Gly-Met [cytoplasm]. Gly-Met transport via proton symport, encoded by DAL5 [YJR152W] or PTR2 [YKR093W]. added after the Biolog update (PR #149); seed:rxn12552;Gly-Met_N Source